One subsystem of Generated by homology with MetaCyc database (JunGeng/Microbiota-D3), a genome-scale metabolic model of an organism or community that the file does not name: 3 reactions and 3 genes.

1. guanine deaminase, EC 3.5.4.3
   guanine + H+ + H2O → ammonium + xanthine  (system)
   Genes: WP_004845441.1
   Rhea 14666; KEGG R01676

2. acetate kinase, EC 2.7.2.1
   acetate + ATP ⇌ acetyl phosphate + ADP  (system)
   Genes: WP_004846206.1
   Rhea 11355; KEGG R00315

3. methenyl tetrahydrofolate cyclohydrolase;methenyltetrahydrofolate cyclohydrolase;5,10-methenyltetrahydrofolate 5-hydrolase (decyclizing);5,10-methenyl-tetrahydropteroyl-[gamma-Glu] 5-hydrolase (decyclizing), EC 3.5.4.9
   5-10-METHENYL-THF-GLU-N + H2O ⇌ FORMYL-THF-GLU-N + H+  (system)
   Genes: WP_004847804.1
   Rhea 23703; KEGG R01655

Genes: WP_004845441.1, WP_004846206.1, WP_004847804.1

Subsystem: purine nucleobases degradation I (anaerobic)